Histidine metabolism in Streptococcus parasanguinis ATCC 15912
Subsystem of KBase model GCF_000164675.2, a genome-scale metabolic model of Streptococcus parasanguinis ATCC 15912. It holds 5 reactions and 5 genes.
The model file names no subsystems; reactions are grouped by the subsystem or pathway that their identifiers have in BiGG, VMH, KEGG or MetaCyc, so a group may be only a fragment of its pathway.

1. L-histidine ammonia-lyase (urocanate-forming) (rxn00867_c0), EC 4.3.1.3
   L-Histidine ⇌ NH3 + Urocanate  (cytosol)
   Genes: hutH [HMPREF0833_RS05670]
   KEGG R01168

2. 4,5-Dihydro-4-oxo-5-imidazolepropanoate hydro-lyase (rxn02085_c0), EC 4.2.1.49
   H+ + 4-Imidazolone-5-propanoate ⇌ H2O + Urocanate  (cytosol)
   Genes: HMPREF0833_RS05640
   KEGG R02914

3. 4-imidazolone-5-propanoate amidohydrolase (rxn01642_c0), EC 3.5.2.7
   H2O + H+ + 4-Imidazolone-5-propanoate ⇌ N-Formimino-L-glutamate  (cytosol)
   Genes: hutI [HMPREF0833_RS05635]
   KEGG R02288

4. 5-Formiminotetrahydrofolate:L-glutamate N-formiminotransferase (rxn01641_c0), EC 2.1.2.5
   L-Glutamate + 5-Formiminotetrahydrofolate ⇌ Tetrahydrofolate + N-Formimino-L-glutamate  (cytosol)
   Genes: ftcD [HMPREF0833_RS05645]
   KEGG R02287

5. N-Formimino-L-glutamate formiminohydrolase (rxn01639_c0), EC 3.5.3.8
   L-Glutamate + Formamide → H2O + N-Formimino-L-glutamate  (cytosol)
   Genes: hutG [HMPREF0833_RS05675]
   KEGG R02285